AGORA2 Staphylococcus aureus M0104, a genome-scale metabolic model of Staphylococcus aureus M0104: subsystems with one or two reactions

Polycyclic aromatic hydrocarbon degradation
- 1-Hydroxy-2-naphthoate + 2 H+ + NADH + O2 -> 1,2-Naphthalenediol + CO2 + H2O + NAD+ in the cytosol. Salicylate hydroxylase (EC 1.14.13.1), encoded by B952_RS05585.
- H+ + NADH + O2 + Salicylic acid, o-Hydroxybenzoic acid -> Catechol + CO2 + H2O + NAD+ in the cytosol. salicylate,NADH:oxygen oxidoreductase (1-hydroxylating, decarboxylating) (EC 1.14.13.1), encoded by B952_RS05585.

Benzoate degradation
- 2-Hydroxymuconate <-> 4-Oxalocrotonate in the cytosol. 4-oxalocrotonate tautomerase (EC 5.3.2.6), encoded by B952_RS14330.

Vitamin B6 metabolism
- H2O + O-Phospho-4-hydroxy-L-threonine -> 4-Hydroxy-L-threonine + phosphate in the cytosol. 4-Hydroxy-L-threonine synthase (EC 4.2.3.1), encoded by B952_RS14170.
- Glyceraldehyde 3-phosphate + L-glutamine + D-ribulose 5-phosphate(2-) -> L-glutamate + 3 H2O + H+ + phosphate + Pyridoxal 5-phosphate in the cytosol. Pyridoxine biosynthesis glutamine amidotransferase (EC 2.4.2.-), encoded by B952_RS10060 or B952_RS10055.

Aminobenzoate degradation
- 4-nitrophenyl phosphate(2-) + H2O -> H+ + phosphate + 4-Hydroxynitrobenzene, p-Nitrophenol in the cytosol. 4-Nitrophenyl phosphate phosphohydrolase (EC 3.1.3.1, 3.1.3.2, 3.1.3.41), encoded by B952_RS07165.
- Benzamide + H2O -> benzoate + Ammonium in the cytosol. Acylamide aminohydrolase (EC 3.5.1.4), encoded by B952_RS04240.

Methane metabolism
- formaldehyde + D-ribulose 5-phosphate(2-) <-> D-arabino-6-Phospho-hex-3-ulose in the cytosol. D-arabino-3-Hexulose 6-phosphate formaldehyde-lyase (EC 4.1.2.43), encoded by B952_RS10310.
- D-arabino-6-Phospho-hex-3-ulose <-> D-Fructose 6-phosphate in the cytosol. 6-phospho-3-hexuloisomerase (EC 5.3.1.27), encoded by B952_RS10315.

Oxidative phosphorylation
- 4 H+ [cytosol] + 0.5 O2 [cytosol] + Ubiquinol-8 [cytosol] -> H2O [cytosol] + 4 H+ [extracellular space] + Ubiquinone-8 [cytosol]. Cytochrome Cbb3 oxidase (Ubiquinol) (EC 1.10.3.10), encoded by 1224919.3.1698_10.peg or 1224919.3.1699_9.peg or 1224919.3.1700_11.peg or 1224919.3.1701_12.peg.
- H2O + Diphosphate -> H+ + 2 phosphate in the cytosol. Inorganic Diphosphatase (EC 3.6.1.1), encoded by B952_RS17485.

tRNA Charging
- L-Glutamyl-tRNA(Glu) + H+ + NADPH -> L-Glutamate 1-semialdehyde + NADP+ + tRNA (Glu) in the cytosol. glutamyl-tRNA reductase (EC 1.2.1.70), encoded by B952_RS16095.
- ATP + L-glutamate + tRNA (Glu) -> AMP + L-Glutamyl-tRNA(Glu) + Diphosphate in the cytosol. Glutamyl-tRNA synthetase (EC 6.1.1.17), encoded by B952_RS10100.

Miscellaneous
- CO2 + H2O <-> H+ + Bicarbonate in the cytosol. Carboxylic Acid Dissociation (EC 4.2.1.1), no gene assigned.

Selenoamino acid metabolism
- H2O + selenomethionine <-> 2-Oxobutanoate + Methaneselenol + Ammonium in the cytosol. Cystathionine Gamma-Lyase (EC 4.4.1.1), encoded by 1224919.3.1116.peg.

Biosynthesis of siderophore group nonribosomal peptides
- H2O + Isochorismate -> 2,3-Dihydro-2,3-dihydroxybenzoate + Pyruvate in the cytosol. isochorismatase (EC 3.3.2.1), encoded by B952_RS07255.

Nitrogen metabolism
- NADH + 2 Nitric oxide + 2 O2 -> H+ + NAD+ + 2 Nitrate in the cytosol. nitric oxide dioxygenase (EC 1.14.12.17), encoded by 1224919.3.921_88.peg.
- NADPH + 2 Nitric oxide + 2 O2 -> H+ + NADP+ + 2 Nitrate in the cytosol. nitric oxide dioxygenase (EC 1.14.12.17), encoded by 1224919.3.921_88.peg.

Lipoate metabolism
- ATP + Lipoate <-> lipoyl-AMP(1-) + Diphosphate in the cytosol. RE1944 (EC 2.3.1.65), encoded by B952_RS09120 or B952_RS12495.

Sulfur metabolism
- 5 H+ + 3 NADPH + Sulfite -> 3 H2O + Hydrogen sulfide + 3 NADP+ in the cytosol. sulfite reductase (NADPH2) (EC 1.8.1.2), encoded by 1224919.3.602_15.peg.
- H+ + NADPH + Oxidized thioredoxin <-> NADP+ + Reduced thioredoxin in the cytosol. Thioredoxin reductase (EC 1.8.1.9), encoded by B952_RS11265 or B952_RS14890 or B952_RS05920.

Others
- H2O + Peptide-L-methionine + Oxidized thioredoxin <-> Peptide-L-methionine (R)-S-oxide + Reduced thioredoxin in the cytosol. Peptide-methionine thioredoxin-disulfide S-oxidoreductase, encoded by B952_RS14625.